Stanieria-Cyanosphaera (paromita98/RECONSTRUCTION-OF-GENOME-SCALE-METABOLIC-MODEL): L-methionine biosynthesis I
Organism: Stanieria cyanosphaera
10 reactions and 2 genes.

1. L-Cysteine hydrogen-sulfide-lyase (deaminating; pyruvate-forming) (rxn00566_c0), EC 4.4.1.1, 4.4.1.28
   H2O + L-Cysteine → H+ + Pyruvate + NH3 + H2S  (cytosol)
   Genes: NC_019748_1_4295754_4296686

2. L-Cystine L-Cysteine-lyase (deaminating) (rxn01735_c0), EC 4.4.1.13, 4.4.1.6, 4.4.1.8
   H2O + L-Cystine ⇌ Pyruvate + NH3 + Thiocysteine  (cytosol)

3. Cystathionine L-homocysteine-lyase (deaminating) (rxn00950_c0), EC 4.4.1.13, 4.4.1.6, 4.4.1.8
   H2O + Cystathionine → Pyruvate + NH3 + Homocysteine  (cytosol)

4. 5-Methyltetrahydrofolate:L-homocysteine S-methyltransferase (rxn00693_c0), EC 2.1.1.13
   Homocysteine + 5-Methyltetrahydrofolate → L-Methionine + Tetrahydrofolate  (cytosol)
   Genes: NC_019748_1_4887975_4891514

5. 5-Methyltetrahydropteroyltri-L-glutamate:L-homocysteine S-methyltransferase (rxn03052_c0), EC 2.1.1.14
   Homocysteine + 5-Methyltetrahydropteroyltri-L-glutamate → L-Methionine + Tetrahydropteroyltri-L-glutamate  (cytosol)

6. 5-methyltetrahydropteroyltri-L-glutamate:L-selenohomocysteine Se-methyltransferase (rxn16206_c0), EC 2.1.1.13
   5-Methyltetrahydropteroyltri-L-glutamate + Selenohomocysteine ⇌ Tetrahydropteroyltri-L-glutamate + Selenomethionine  (cytosol)
   Genes: NC_019748_1_4887975_4891514

7. Selenocystathionine L-homocysteine-lyase (deaminating) (rxn03379_c0), EC 4.4.1.13, 4.4.1.6, 4.4.1.8
   H2O + Selenocystathionine → Pyruvate + NH3 + Selenohomocysteine  (cytosol)

8. S-Alkyl-L-cysteine alkylthiol-lyase (deaminating) (rxn06282_c0), EC 4.4.1.13, 4.4.1.6, 4.4.1.8
   H2O + H+ + S-Alkyl-L-cysteine → Pyruvate + NH3 + Alkyl thiol  (cytosol)

9. RS-CH2-CH(NH3+)COO- thiol-lyase (deaminating) (rxn06404_c0), EC 4.4.1.13, 4.4.1.6, 4.4.1.8
   H2O + H+ + S-Aryl-L-cysteine → Pyruvate + NH3 + RSH  (cytosol)

10. L-cystathionine L-homocysteine-lyase (deaminating; pyruvate-forming) (rxn15166_c0), EC 4.4.1.13, 4.4.1.6, 4.4.1.8
   H2O + (2R)-2-azaniumyl-4-{[(2R)-2-azaniumyl-2-carboxylatoethyl]sulfanyl}butanoate → Pyruvate + NH3 + Homocysteine  (cytosol)

Genes: NC_019748_1_4295754_4296686, NC_019748_1_4887975_4891514